alpha-Linolenic acid metabolism - Lysobacter antibioticus 76
KEGG pathway lab00592
Organism: Lysobacter antibioticus 76 (Prokaryotes > Bacteria > other Gammaproteobacteria > Lysobacter)
Projected from a reference pathway through KEGG orthologs, so not all of it need apply to this organism.
Class: Metabolism > Lipid metabolism

[Reactions]
3-Oxo-OPC8-CoA => OPC6-CoA. OPC6-CoA + Acetyl-CoA <=> CoA + 3-Oxo-OPC8-CoA (R07891, EC 2.3.1.16). Catalysed by acetyl-CoA acyltransferase: LA76x_2328.
3-Oxo-OPC6-CoA => OPC4-CoA. OPC4-CoA + Acetyl-CoA <=> CoA + 3-Oxo-OPC6-CoA (R07895, EC 2.3.1.16). Catalysed by acetyl-CoA acyltransferase: LA76x_2328.
3-Oxo-OPC4-CoA => (+)-7-Isojasmonic acid CoA. (+)-7-Isojasmonic acid CoA + Acetyl-CoA <=> CoA + 3-Oxo-OPC4-CoA (R07899, EC 2.3.1.16). Catalysed by acetyl-CoA acyltransferase: LA76x_2328.
Phosphatidylcholine => (9Z,12Z,15Z)-Octadecatrienoic acid. Phosphatidylcholine + H2O <=> 1-Acyl-sn-glycero-3-phosphocholine + (9Z,12Z,15Z)-Octadecatrienoic acid (R07859, EC 3.1.1.4). Catalysed by phospholipase A1/A2: LA76x_2176.
Phosphatidylcholine => (9Z,12Z,15Z)-Octadecatrienoic acid. Phosphatidylcholine + H2O <=> 2-Acyl-sn-glycero-3-phosphocholine + (9Z,12Z,15Z)-Octadecatrienoic acid (R07860, EC 3.1.1.32). Catalysed by phospholipase A1/A2: LA76x_2176.
